# Metabolic pathways - Pseudofrankia inefficax (part 7 of 9)
KEGG pathway fri01100
Organism: Pseudofrankia inefficax (Prokaryotes > Bacteria > Actinomycetota > Pseudofrankia)
The steps and any description are KEGG's general ones. This genome's genes are matched to them by orthology.

## Further reactions
* 2-Methylpropanoyl-CoA <=> 2-Methylprop-2-enoyl-CoA. 2-Methylpropanoyl-CoA + Acceptor <=> 2-Methylprop-2-enoyl-CoA + Reduced acceptor (R02661, EC 1.3.8.5, 1.3.8.7). Catalysed by acyl-CoA dehydrogenase: FraEuI1c_2789, FraEuI1c_2803, FraEuI1c_3231, FraEuI1c_3391, FraEuI1c_3837, FraEuI1c_4069, FraEuI1c_4193, FraEuI1c_5315, FraEuI1c_5385, FraEuI1c_5403, FraEuI1c_5642, FraEuI1c_6672; short-chain 2-methylacyl-CoA dehydrogenase: FraEuI1c_1632, FraEuI1c_5336.
* 2-Methylprop-2-enoyl-CoA <=> (S)-3-Hydroxyisobutyryl-CoA. 2-Methylprop-2-enoyl-CoA + H2O <=> (S)-3-Hydroxyisobutyryl-CoA (R04224, EC 4.2.1.17). Catalysed by enoyl-CoA hydratase: FraEuI1c_5229; 3-hydroxyacyl-CoA dehydrogenase / enoyl-CoA hydratase / 3-hydroxybutyryl-CoA epimerase: FraEuI1c_5724.
* (S)-3-Hydroxyisobutyrate <=> (S)-Methylmalonate semialdehyde. (S)-3-Hydroxyisobutyrate + NAD+ <=> (S)-Methylmalonate semialdehyde + NADH + H+ (R05066, EC 1.1.1.31). Catalysed by 3-hydroxyisobutyrate dehydrogenase: FraEuI1c_5400, FraEuI1c_5442, FraEuI1c_6100.
* (S)-Methylmalonate semialdehyde <=> Propanoyl-CoA. (S)-Methylmalonate semialdehyde + CoA + NAD+ <=> Propanoyl-CoA + CO2 + NADH + H+ (R00935, EC 1.2.1.27). Catalysed by malonate-semialdehyde dehydrogenase (acetylating) / methylmalonate-semialdehyde dehydrogenase: FraEuI1c_5929.
* (S)-Methylmalonate semialdehyde <=> Methylmalonate. (S)-Methylmalonate semialdehyde + NAD+ + H2O <=> Methylmalonate + NADH + H+ (R03869, EC 1.2.1.3). Catalysed by aldehyde dehydrogenase (NAD+): FraEuI1c_1410, FraEuI1c_1455, FraEuI1c_2537, FraEuI1c_2845, FraEuI1c_2858, FraEuI1c_3306, FraEuI1c_3320, FraEuI1c_3336, FraEuI1c_3390, FraEuI1c_3394, FraEuI1c_3413, FraEuI1c_3854, FraEuI1c_3977, FraEuI1c_4134, FraEuI1c_4176, FraEuI1c_4311, FraEuI1c_4321, FraEuI1c_4365, FraEuI1c_4431, FraEuI1c_4443, FraEuI1c_5102, FraEuI1c_5307, FraEuI1c_5398, FraEuI1c_5418, FraEuI1c_5483, FraEuI1c_5500, FraEuI1c_5996.
* (S)-Methylmalonate semialdehyde <=> L-3-Aminoisobutanoate. L-3-Aminoisobutanoate + 2-Oxoglutarate <=> (S)-Methylmalonate semialdehyde + L-Glutamate (R04188, EC 2.6.1.22). Catalysed by 4-aminobutyrate aminotransferase / (S)-3-amino-2-methylpropionate transaminase / 5-aminovalerate transaminase: FraEuI1c_4641.
* 2-Methylpropanoyl-CoA <=> [Dihydrolipoyllysine-residue (2-methylpropanoyl)transferase] S-(2-methylpropanoyl)dihydrolipoyllysine. 2-Methylpropanoyl-CoA + Enzyme N6-(dihydrolipoyl)lysine <=> CoA + [Dihydrolipoyllysine-residue (2-methylpropanoyl)transferase] S-(2-methylpropanoyl)dihydrolipoyllysine (R02662, EC 2.3.1.168). Catalysed by 2-oxoisovalerate dehydrogenase E2 component (dihydrolipoyl transacylase): FraEuI1c_2723, FraEuI1c_7125.
* 2-Phenylacetamide <=> Phenylacetic acid. 2-Phenylacetamide + H2O <=> Phenylacetic acid + Ammonia (R02540, EC 3.5.1.4). Catalysed by amidase: FraEuI1c_3151, FraEuI1c_3784, FraEuI1c_4979, FraEuI1c_7015.
* Phenylacetic acid <=> Phenylacetaldehyde. Phenylacetaldehyde + NAD+ + H2O <=> Phenylacetic acid + NADH + H+ (R02536, EC 1.2.1.39). Catalysed by phenylacetaldehyde dehydrogenase: FraEuI1c_4061.
* Maleylpyruvate <=> 3-Fumarylpyruvate (R03868, EC 5.2.1.4). Catalysed by maleylpyruvate isomerase: FraEuI1c_0031.
* L-Phenylalanine <=> 2-Phenylacetamide. L-Phenylalanine + Oxygen <=> 2-Phenylacetamide + CO2 (R00698, EC 1.11.1.21). Catalysed by catalase-peroxidase: FraEuI1c_2007.
* (S)-4-Hydroxymandelate <=> 4-Hydroxyphenylglyoxylate. (S)-4-Hydroxymandelate + Oxygen <=> 4-Hydroxyphenylglyoxylate + Hydrogen peroxide (R06633, EC 1.1.3.46). Catalysed by 4-hydroxymandelate oxidase: FraEuI1c_3200.
* 4-Hydroxyphenylacetaldehyde <=> 4-Hydroxyphenylacetate. 4-Hydroxyphenylacetaldehyde + NAD+ + H2O <=> 4-Hydroxyphenylacetate + NADH + H+ (R02695, EC 1.2.1.39). Catalysed by phenylacetaldehyde dehydrogenase: FraEuI1c_4061.
* Mandelonitrile <=> Prunasin. Prunasin + H2O <=> Mandelonitrile + D-Glucose (R02558, EC 3.2.1.21). Catalysed by beta-glucosidase: FraEuI1c_3421, FraEuI1c_5223; beta-glucosidase: FraEuI1c_3423, FraEuI1c_5652, FraEuI1c_6918.
* Prunasin <=> Amygdalin. Prunasin + D-Glucose <=> Amygdalin + H2O (R02985, EC 3.2.1.21). Catalysed by beta-glucosidase: FraEuI1c_3421, FraEuI1c_5223; beta-glucosidase: FraEuI1c_3423, FraEuI1c_5652, FraEuI1c_6918.
* Isoquercitrin <=> Rutin. Rutin + H2O <=> Isoquercitrin + beta-L-Rhamnose (R13063, EC 3.2.1.40). Catalysed by alpha-L-rhamnosidase: FraEuI1c_3445, FraEuI1c_3456, FraEuI1c_5648.
* Quercetin <=> Isoquercitrin. Isoquercitrin + H2O <=> Quercetin + beta-D-Glucose (R13065, EC 3.2.1.21). Catalysed by beta-glucosidase: FraEuI1c_3421, FraEuI1c_5223; beta-glucosidase: FraEuI1c_3423, FraEuI1c_5652, FraEuI1c_6918.
* 4-Coumaryl alcohol <=> p-Hydroxyphenyl lignin (R04007, EC 1.11.1.21). Catalysed by catalase-peroxidase: FraEuI1c_2007.
* Coniferyl alcohol <=> Guaiacyl lignin (R02596, EC 1.11.1.21). Catalysed by catalase-peroxidase: FraEuI1c_2007.
* Sinapyl alcohol <=> Syringyl lignin (R03919, EC 1.11.1.21). Catalysed by catalase-peroxidase: FraEuI1c_2007.
* Itaconate <=> Itaconyl-CoA. ATP + Itaconate + CoA <=> ADP + Orthophosphate + Itaconyl-CoA (R02404, EC 6.2.1.5). Catalysed by succinyl-CoA synthetase alpha subunit: FraEuI1c_6160; succinyl-CoA synthetase beta subunit: FraEuI1c_6161.
* Itaconate <=> Itaconyl-CoA. Succinyl-CoA + Itaconate <=> Succinate + Itaconyl-CoA (R02407, EC 2.8.3.-). Catalysed by itaconate CoA-transferase: FraEuI1c_4067, FraEuI1c_5266.
* 2-Aminomuconate <=> gamma-Oxalocrotonate. 2-Aminomuconate + H2O <=> gamma-Oxalocrotonate + Ammonia (R03887, EC 3.5.99.5). Catalysed by 2-aminomuconate deaminase: FraEuI1c_1244.
* D-Fructose 6-phosphate <=> D-Fructose 1,6-bisphosphate. Diphosphate + D-Fructose 6-phosphate <=> Orthophosphate + D-Fructose 1,6-bisphosphate (R00764, EC 2.7.1.90). Catalysed by ATP-dependent phosphofructokinase / diphosphate-dependent phosphofructokinase: FraEuI1c_1820.
* D-Ribulose 5-phosphate <=> D-Ribulose. ATP + D-Ribulose <=> ADP + D-Ribulose 5-phosphate (R01526, EC 2.7.1.16). Catalysed by L-ribulokinase: FraEuI1c_3464.
* GTP <=> Guanosine 3'-diphosphate 5'-triphosphate. ATP + GTP <=> AMP + Guanosine 3'-diphosphate 5'-triphosphate (R00429, EC 2.7.6.5). Catalysed by GTP diphosphokinase / guanosine-3',5'-bis(diphosphate) 3'-diphosphatase: FraEuI1c_2335, FraEuI1c_2336.
* Guanosine 3'-diphosphate 5'-triphosphate <=> Guanosine 3',5'-bis(diphosphate). Guanosine 3'-diphosphate 5'-triphosphate + H2O <=> Guanosine 3',5'-bis(diphosphate) + Orthophosphate (R03409, EC 3.6.1.11, 3.6.1.40). Catalysed by exopolyphosphatase / guanosine-5'-triphosphate,3'-diphosphate pyrophosphatase: FraEuI1c_0655, FraEuI1c_6322.
* Guanosine 3',5'-bis(diphosphate) <=> GDP. Guanosine 3',5'-bis(diphosphate) + H2O <=> GDP + Diphosphate (R00336, EC 3.1.7.2). Catalysed by GTP diphosphokinase / guanosine-3',5'-bis(diphosphate) 3'-diphosphatase: FraEuI1c_2335, FraEuI1c_2336.
* GDP <=> GTP. GTP + Pyruvate <=> GDP + Phosphoenolpyruvate (R00430, EC 2.7.1.40). Catalysed by pyruvate kinase: FraEuI1c_4833.
* GTP <=> 3',5'-Cyclic GMP. GTP <=> 3',5'-Cyclic GMP + Diphosphate (R00434, EC 4.6.1.1). Catalysed by adenylate cyclase: FraEuI1c_6737.
* Xanthosine 5'-phosphate <=> Xanthosine. Xanthosine 5'-phosphate + H2O <=> Xanthosine + Orthophosphate (R02719, EC 3.1.3.5). Catalysed by 5'-nucleotidase: FraEuI1c_0453; 5'/3'-nucleotidase: FraEuI1c_2187.
* Xanthosine <=> Xanthine. Xanthosine + Orthophosphate <=> Xanthine + alpha-D-Ribose 1-phosphate (R02297, EC 2.4.2.1). Catalysed by purine-nucleoside phosphorylase: FraEuI1c_6131.
* dGTP <=> dGMP. dGTP + H2O <=> dGMP + Diphosphate (R01855, EC 3.6.1.-). Catalysed by XTP/dITP diphosphohydrolase: FraEuI1c_1619, FraEuI1c_5804.
* dGTP <=> Deoxyguanosine. dGTP + H2O <=> Deoxyguanosine + Triphosphate (R01856, EC 3.1.5.1). Catalysed by dGTPase: FraEuI1c_2221.
* Deoxyguanosine <=> dGMP. dGMP + H2O <=> Deoxyguanosine + Orthophosphate (R01968, EC 3.1.3.5). Catalysed by 5'-nucleotidase: FraEuI1c_0453; 5'/3'-nucleotidase: FraEuI1c_2187.
* Deoxyguanosine <=> Guanine. Deoxyguanosine + Orthophosphate <=> Guanine + 2-Deoxy-D-ribose 1-phosphate (R01969, EC 2.4.2.1). Catalysed by purine-nucleoside phosphorylase: FraEuI1c_6131.
* Tetrahydrofolate <=> 10-Formyltetrahydrofolate. 10-Formyltetrahydrofolate + H2O <=> Formate + Tetrahydrofolate (R00944, EC 3.5.1.10). Catalysed by formyltetrahydrofolate deformylase: FraEuI1c_4727.
* Folinic acid <=> 5,10-Methenyltetrahydrofolate. ATP + Folinic acid + H+ <=> ADP + Orthophosphate + 5,10-Methenyltetrahydrofolate (R02301, EC 6.3.3.2). Catalysed by 5-formyltetrahydrofolate cyclo-ligase: FraEuI1c_0540.
* Tetrahydrofolate <=> 10-Formyltetrahydrofolate. L-Methionyl-tRNA + 10-Formyltetrahydrofolate <=> Tetrahydrofolate + N-Formylmethionyl-tRNA (R03940, EC 2.1.2.9). Catalysed by methionyl-tRNA formyltransferase: FraEuI1c_1691.
* Tetrahydrofolate <=> 5,10-Methenyltetrahydrofolate. 5'-Phosphoribosylglycinamide + 5,10-Methenyltetrahydrofolate + H2O <=> 5'-Phosphoribosyl-N-formylglycinamide + Tetrahydrofolate (R04326, EC 2.1.2.2). Catalysed by phosphoribosylglycinamide formyltransferase 1: FraEuI1c_3954, FraEuI1c_6156.
* L-Methionine <=> Methanethiol. O-Acetyl-L-homoserine + Methanethiol <=> L-Methionine + Acetate (R00651, EC 2.5.1.49). Catalysed by O-acetylhomoserine (thiol)-lyase: FraEuI1c_4697.
* Thiosulfate <=> Sulfite. Thiosulfate + Cyanide ion <=> Sulfite + Thiocyanate (R01931, EC 2.8.1.1). Catalysed by thiosulfate/3-mercaptopyruvate sulfurtransferase: FraEuI1c_2014, FraEuI1c_4735, FraEuI1c_6347.
* Adenylyl sulfate <=> P1,P4-Bis(5'-adenosyl)tetraphosphate. Adenylyl sulfate + ATP <=> Sulfate + P1,P4-Bis(5'-adenosyl)tetraphosphate (R01618, EC 2.7.7.53). Catalysed by ATP adenylyltransferase: FraEuI1c_2319.
* AMP <=> Adenosine. ATP + Adenosine <=> ADP + AMP (R00185, EC 2.7.1.20). Catalysed by adenosine kinase: FraEuI1c_1784.
* Adenosine <=> Adenine. Adenosine + Orthophosphate <=> Adenine + alpha-D-Ribose 1-phosphate (R01561, EC 2.4.2.1). Catalysed by purine-nucleoside phosphorylase: FraEuI1c_6131; purine-nucleoside/S-methyl-5'-thioadenosine phosphorylase / adenosine deaminase: FraEuI1c_2377.
* AMP <=> Adenine. AMP + Diphosphate <=> Adenine + 5-Phospho-alpha-D-ribose 1-diphosphate (R00190, EC 2.4.2.7). Catalysed by adenine phosphoribosyltransferase: FraEuI1c_2334.
* P1,P4-Bis(5'-adenosyl)tetraphosphate <=> ADP. ADP + ATP <=> Orthophosphate + P1,P4-Bis(5'-adenosyl)tetraphosphate (R00126, EC 2.7.7.53). Catalysed by ATP adenylyltransferase: FraEuI1c_2319.
* ATP <=> 3',5'-Cyclic AMP. ATP <=> 3',5'-Cyclic AMP + Diphosphate (R00089, EC 4.6.1.1). Catalysed by adenylate cyclase: FraEuI1c_6737.
* 3',5'-Cyclic AMP <=> AMP. 3',5'-Cyclic AMP + H2O <=> AMP (R00191, EC 3.1.4.53). Catalysed by 3',5'-cyclic-AMP phosphodiesterase: FraEuI1c_4280, FraEuI1c_4702.
* dATP <=> dADP. dATP + Pyruvate <=> dADP + Phosphoenolpyruvate (R01138, EC 2.7.1.40). Catalysed by pyruvate kinase: FraEuI1c_4833.
* dADP <=> dAMP. ATP + dAMP <=> ADP + dADP (R01547, EC 2.7.4.3). Catalysed by adenylate kinase: FraEuI1c_0684, FraEuI1c_4965, FraEuI1c_6206.
* dAMP <=> Deoxyadenosine. dAMP + H2O <=> Deoxyadenosine + Orthophosphate (R02088, EC 3.1.3.5). Catalysed by 5'-nucleotidase: FraEuI1c_0453; 5'/3'-nucleotidase: FraEuI1c_2187.
* Deoxyadenosine <=> Deoxyinosine. Deoxyadenosine + H2O <=> Deoxyinosine + Ammonia (R02556, EC 3.5.4.4). Catalysed by adenosine deaminase: FraEuI1c_0057, FraEuI1c_1616, FraEuI1c_6139.
* Deoxyadenosine <=> Adenine. Deoxyadenosine + Orthophosphate <=> Adenine + 2-Deoxy-D-ribose 1-phosphate (R02557, EC 2.4.2.1). Catalysed by purine-nucleoside phosphorylase: FraEuI1c_6131.
* Methanesulfonic acid <=> Sulfite. Methanesulfonic acid + Reduced FMN + Oxygen <=> FMN + Sulfite + H2O + Formaldehyde (R10206, EC 1.14.14.34, 1.14.14.5). Catalysed by FMN reductase: FraEuI1c_5787, FraEuI1c_6726; alkanesulfonate monooxygenase: FraEuI1c_2015, FraEuI1c_2016, FraEuI1c_4226.
* Cob(I)yrinate a,c diamide <=> Adenosyl cobyrinate a,c diamide. Cob(I)yrinate a,c diamide + ATP <=> Adenosyl cobyrinate a,c diamide + Triphosphate (R05220, EC 2.5.1.17). Catalysed by cob(I)alamin adenosyltransferase: FraEuI1c_0942; cob(I)alamin adenosyltransferase: FraEuI1c_0474.
* 1-(5'-Phosphoribosyl)-5-amino-4-imidazolecarboxamide <=> 5-Amino-4-imidazolecarboxyamide. 1-(5'-Phosphoribosyl)-5-amino-4-imidazolecarboxamide + Diphosphate <=> 5-Amino-4-imidazolecarboxyamide + 5-Phospho-alpha-D-ribose 1-diphosphate (R04378, EC 2.4.2.7). Catalysed by adenine phosphoribosyltransferase: FraEuI1c_2334.
* Hypoxanthine <=> Adenine. Adenine + H2O <=> Hypoxanthine + Ammonia (R01244, EC 3.5.4.2). Catalysed by adenine deaminase: FraEuI1c_5092, FraEuI1c_5788, FraEuI1c_5893; adenine deaminase: FraEuI1c_5875.
* Hypoxanthine <=> Deoxyinosine. Deoxyinosine + Orthophosphate <=> Hypoxanthine + 2-Deoxy-D-ribose 1-phosphate (R02748, EC 2.4.2.1). Catalysed by purine-nucleoside phosphorylase: FraEuI1c_6131.
* Dimethylallyl diphosphate <=> tRNA containing 6-isopentenyladenosine. Dimethylallyl diphosphate + tRNA adenine <=> Diphosphate + tRNA containing 6-isopentenyladenosine (R01122, EC 2.5.1.75). Catalysed by tRNA dimethylallyltransferase: FraEuI1c_1144.
* 3-Methyl-2-oxobutanoic acid <=> L-Valine. L-Valine + Pyruvate <=> 3-Methyl-2-oxobutanoic acid + L-Alanine (R01215, EC 2.6.1.66). Catalysed by alanine-synthesizing transaminase: FraEuI1c_7119.
* 3-Methyl-2-oxobutanoic acid <=> L-Valine. L-Valine + H2O + NAD+ <=> 3-Methyl-2-oxobutanoic acid + Ammonia + NADH + H+ (R01434, EC 1.4.1.23). Catalysed by valine dehydrogenase (NAD+): FraEuI1c_7081.
* 3-Methyl-2-oxobutanoic acid <=> [Dihydrolipoyllysine-residue (2-methylpropanoyl)transferase] S-(2-methylpropanoyl)dihydrolipoyllysine. 3-Methyl-2-oxobutanoic acid + Enzyme N6-(lipoyl)lysine <=> [Dihydrolipoyllysine-residue (2-methylpropanoyl)transferase] S-(2-methylpropanoyl)dihydrolipoyllysine + CO2 (R01701, EC 1.2.4.4). Catalysed by 2-oxoisovalerate dehydrogenase E1 component subunit alpha: FraEuI1c_2721, FraEuI1c_7123; 2-oxoisovalerate dehydrogenase E1 component subunit beta: FraEuI1c_2722, FraEuI1c_7124; 2-oxoisovalerate dehydrogenase E1 component: FraEuI1c_5335.
* 2-Oxobutanoate <=> 2-(alpha-Hydroxypropyl)thiamine diphosphate. 2-Oxobutanoate + Thiamin diphosphate <=> 2-(alpha-Hydroxypropyl)thiamine diphosphate + CO2 (R10996, EC 1.2.4.4). Catalysed by 2-oxoisovalerate dehydrogenase E1 component subunit alpha: FraEuI1c_2721, FraEuI1c_7123; 2-oxoisovalerate dehydrogenase E1 component subunit beta: FraEuI1c_2722, FraEuI1c_7124; 2-oxoisovalerate dehydrogenase E1 component: FraEuI1c_5335.
* 2-(alpha-Hydroxypropyl)thiamine diphosphate <=> Enzyme N6-(S-propyldihydrolipoyl)lysine. 2-(alpha-Hydroxypropyl)thiamine diphosphate + Enzyme N6-(lipoyl)lysine <=> Enzyme N6-(S-propyldihydrolipoyl)lysine + Thiamin diphosphate (R10997, EC 1.2.4.4). Catalysed by 2-oxoisovalerate dehydrogenase E1 component subunit alpha: FraEuI1c_2721, FraEuI1c_7123; 2-oxoisovalerate dehydrogenase E1 component subunit beta: FraEuI1c_2722, FraEuI1c_7124; 2-oxoisovalerate dehydrogenase E1 component: FraEuI1c_5335.
* (S)-3-Methyl-2-oxopentanoic acid <=> [Dihydrolipoyllysine-residue (2-methylpropanoyl)transferase] S-(2-methylbutanoyl)dihydrolipoyllysine. (S)-3-Methyl-2-oxopentanoic acid + Enzyme N6-(lipoyl)lysine <=> [Dihydrolipoyllysine-residue (2-methylpropanoyl)transferase] S-(2-methylbutanoyl)dihydrolipoyllysine + CO2 (R04225, EC 1.2.4.4). Catalysed by 2-oxoisovalerate dehydrogenase E1 component subunit alpha: FraEuI1c_2721, FraEuI1c_7123; 2-oxoisovalerate dehydrogenase E1 component subunit beta: FraEuI1c_2722, FraEuI1c_7124; 2-oxoisovalerate dehydrogenase E1 component: FraEuI1c_5335.
* (S)-2-Methylbutanoyl-CoA <=> [Dihydrolipoyllysine-residue (2-methylpropanoyl)transferase] S-(2-methylbutanoyl)dihydrolipoyllysine. (S)-2-Methylbutanoyl-CoA + Enzyme N6-(dihydrolipoyl)lysine <=> CoA + [Dihydrolipoyllysine-residue (2-methylpropanoyl)transferase] S-(2-methylbutanoyl)dihydrolipoyllysine (R03174, EC 2.3.1.168). Catalysed by 2-oxoisovalerate dehydrogenase E2 component (dihydrolipoyl transacylase): FraEuI1c_2723, FraEuI1c_7125.
* alpha-D-Glucose <=> D-Fructose (R00878, EC 5.3.1.5). Catalysed by xylose isomerase: FraEuI1c_7037.
* D-Fructose 1-phosphate <=> Glycerone phosphate. D-Fructose 1-phosphate <=> Glycerone phosphate + D-Glyceraldehyde (R02568, EC 4.1.2.13). Catalysed by fructose-bisphosphate aldolase, class II: FraEuI1c_0204, FraEuI1c_5586.
* alpha-D-Glucose <=> beta-D-Glucose (R01602, EC 5.1.3.3). Catalysed by aldose 1-epimerase: FraEuI1c_5253.
* beta-D-Glucose <=> beta-D-Glucose 6-phosphate. ATP + beta-D-Glucose <=> ADP + beta-D-Glucose 6-phosphate (R01600, EC 2.7.1.2). Catalysed by glucokinase: FraEuI1c_0041, FraEuI1c_0990, FraEuI1c_1808, FraEuI1c_2586, FraEuI1c_3026.
* beta-D-Glucose <=> beta-D-Glucose 6-phosphate. Polyphosphate + beta-D-Glucose <=> Polyphosphate + beta-D-Glucose 6-phosphate (R02187, EC 2.7.1.63). Catalysed by polyphosphate glucokinase: FraEuI1c_1176.
* CTP <=> CMP. CTP + H2O <=> CMP + Diphosphate (R00515, EC 3.6.1.-). Catalysed by nucleoside triphosphate pyrophosphatase: FraEuI1c_5160.
* CMP <=> Cytidine. CMP + H2O <=> Cytidine + Orthophosphate (R00511, EC 3.1.3.5). Catalysed by 5'-nucleotidase: FraEuI1c_0453; 5'/3'-nucleotidase: FraEuI1c_2187.
* Uracil <=> Cytosine. Cytosine + H2O <=> Uracil + Ammonia (R00974, EC 3.5.4.1). Catalysed by cytosine/creatinine deaminase: FraEuI1c_4625, FraEuI1c_4724.
* Uracil <=> Pseudouridine 5'-phosphate. Uracil + D-Ribose 5-phosphate <=> Pseudouridine 5'-phosphate + H2O (R01055, EC 4.2.1.70). Catalysed by pseudouridylate synthase: FraEuI1c_0212.
* CDP <=> CMP. ATP + CMP <=> ADP + CDP (R00512, EC 2.7.4.25). Catalysed by CMP/dCMP kinase: FraEuI1c_1615, FraEuI1c_2932.
* dCTP <=> dUTP. dCTP + H2O <=> dUTP + Ammonia (R02325, EC 3.5.4.13). Catalysed by dCTP deaminase: FraEuI1c_0226.
* dUDP <=> dUMP. ATP + dUMP <=> ADP + dUDP (R02098, EC 2.7.4.9). Catalysed by dTMP kinase: FraEuI1c_0317, FraEuI1c_6814.
* Cadaverine <=> 5-Aminopentanal. Cadaverine + H2O + Oxygen <=> 5-Aminopentanal + Ammonia + Hydrogen peroxide (R06740, EC 1.4.3.21). Catalysed by primary-amine oxidase: FraEuI1c_0778.
* L-Serine <=> L-Cysteine. L-Serine + Hydrogen sulfide <=> L-Cysteine + H2O (R00891, EC 4.2.1.22). Catalysed by cystathionine beta-synthase: FraEuI1c_6723.
* L-Serine <=> 5,10-Methylenetetrahydromethanopterin. L-Serine + 5,6,7,8-Tetrahydromethanopterin <=> 5,10-Methylenetetrahydromethanopterin + Glycine + H2O (R09099, EC 2.1.2.1). Catalysed by glycine hydroxymethyltransferase: FraEuI1c_5151.
* Uroporphyrinogen I <=> Coproporphyrinogen I. Uroporphyrinogen I <=> Coproporphyrinogen I + 4 CO2 (R04972, EC 4.1.1.37). Catalysed by uroporphyrinogen decarboxylase: FraEuI1c_2290.
* Protoporphyrin <=> Magnesium protoporphyrin. ATP + Protoporphyrin + Magnesium cation + H2O <=> ADP + Orthophosphate + Magnesium protoporphyrin + 2 H+ (R03877, EC 6.6.1.1). Catalysed by magnesium chelatase subunit D: FraEuI1c_0473; magnesium chelatase subunit I: FraEuI1c_0666.
* Heme <=> Heme O. Heme + H2O + trans,trans-Farnesyl diphosphate <=> Heme O + Diphosphate (R07411, EC 2.5.1.141). Catalysed by heme o synthase: FraEuI1c_4863.
* Heme O <=> Heme A. Heme O + H2O + 2 Acceptor <=> Heme A + 2 Reduced acceptor (R07412, EC 1.17.99.9). Catalysed by heme a synthase: FraEuI1c_4860.
* Hydroxyproline <=> L-1-Pyrroline-3-hydroxy-5-carboxylate. Hydroxyproline + NAD+ <=> L-1-Pyrroline-3-hydroxy-5-carboxylate + NADH + H+ (R03291, EC 1.5.1.2). Catalysed by pyrroline-5-carboxylate reductase: FraEuI1c_6319.
* Hydroxyproline <=> L-1-Pyrroline-3-hydroxy-5-carboxylate. Hydroxyproline + NADP+ <=> L-1-Pyrroline-3-hydroxy-5-carboxylate + NADPH + H+ (R03293, EC 1.5.1.2). Catalysed by pyrroline-5-carboxylate reductase: FraEuI1c_6319.
* alpha-D-Ribose 1-phosphate <=> D-Ribose 5-phosphate (R01057, EC 5.4.2.2). Catalysed by phosphoglucomutase: FraEuI1c_1982.
* UMP <=> UTP. UTP + H2O <=> UMP + Diphosphate (R00662, EC 3.6.1.-). Catalysed by nucleoside triphosphate pyrophosphatase: FraEuI1c_5160.
* UMP <=> Uridine. UMP + H2O <=> Uridine + Orthophosphate (R00963, EC 3.1.3.5). Catalysed by 5'-nucleotidase: FraEuI1c_0453; 5'/3'-nucleotidase: FraEuI1c_2187.
* UMP <=> Uracil. UMP + Diphosphate <=> Uracil + 5-Phospho-alpha-D-ribose 1-diphosphate (R00966, EC 2.4.2.9). Catalysed by uracil phosphoribosyltransferase: FraEuI1c_6133; pyrimidine operon attenuation protein / uracil phosphoribosyltransferase: FraEuI1c_1677.
* Thiamin diphosphate <=> Thiamin monophosphate. Thiamin diphosphate + H2O <=> Thiamin monophosphate + Orthophosphate (R00615, EC 3.6.1.-). Catalysed by ribosome biogenesis GTPase / thiamine phosphate phosphatase: FraEuI1c_0790.
* Thiamin diphosphate <=> Thiamin triphosphate. Thiamin diphosphate + ADP <=> Thiamin triphosphate + AMP (R11319, EC 2.7.4.3). Catalysed by adenylate kinase: FraEuI1c_0684, FraEuI1c_4965, FraEuI1c_6206.
* 1-Phosphatidyl-D-myo-inositol <=> Inositol 1-phosphate. 1-Phosphatidyl-D-myo-inositol + H2O <=> Inositol 1-phosphate + 1,2-Diacyl-sn-glycerol (R03332, EC 3.1.4.3). Catalysed by phospholipase C: FraEuI1c_0578, FraEuI1c_3034, FraEuI1c_3493.
* Inositol 1-phosphate <=> myo-Inositol. Inositol 1-phosphate + H2O <=> myo-Inositol + Orthophosphate (R01185, EC 3.1.3.25). Catalysed by myo-inositol-1(or 4)-monophosphatase: FraEuI1c_2261.
* 1-Phosphatidyl-D-myo-inositol <=> Phosphatidyl-myo-inositol monomannoside. GDP-D-mannose + 1-Phosphatidyl-D-myo-inositol <=> GDP + Phosphatidyl-myo-inositol monomannoside (R12038, EC 2.4.1.345). Catalysed by phosphatidyl-myo-inositol alpha-mannosyltransferase: FraEuI1c_2323.
* Triacylated phosphatidyl-myo-inositol monomannoside <=> Triacylated phosphatidyl-myo-inositol dimannoside. GDP-D-mannose + Triacylated phosphatidyl-myo-inositol monomannoside <=> GDP + Triacylated phosphatidyl-myo-inositol dimannoside (R12041, EC 2.4.1.346). Catalysed by phosphatidyl-myo-inositol dimannoside synthase: FraEuI1c_1807, FraEuI1c_2230, FraEuI1c_2234, FraEuI1c_2240, FraEuI1c_4961.
* Triacylated phosphatidyl-myo-inositol dimannoside <=> Triacylated phosphatidyl-myo-inositol trimannoside. GDP-D-mannose + Triacylated phosphatidyl-myo-inositol dimannoside <=> GDP + Triacylated phosphatidyl-myo-inositol trimannoside (R11994, EC 2.4.1.-). Catalysed by alpha-1,6-mannosyltransferase: FraEuI1c_4807.
* Phosphatidyl-myo-inositol monomannoside <=> Phosphatidyl-myo-inositol dimannoside. GDP-D-mannose + Phosphatidyl-myo-inositol monomannoside <=> GDP + Phosphatidyl-myo-inositol dimannoside (R12040, EC 2.4.1.346). Catalysed by phosphatidyl-myo-inositol dimannoside synthase: FraEuI1c_1807, FraEuI1c_2230, FraEuI1c_2234, FraEuI1c_2240, FraEuI1c_4961.
* Menaquinone <=> Menaquinol. Menaquinone + H+ + NADH <=> Menaquinol + NAD+ (R02964, EC 1.6.5.2). Catalysed by NAD(P)H dehydrogenase (quinone): FraEuI1c_4320.
* 4-Hydroxybenzoate <=> 3,4-Dihydroxybenzoate. 4-Hydroxybenzoate + Oxygen + NADPH + H+ <=> 3,4-Dihydroxybenzoate + NADP+ + H2O (R01298, EC 1.14.13.2). Catalysed by p-hydroxybenzoate 3-monooxygenase: FraEuI1c_2560.
* 2-Polyprenyl-6-methoxy-1,4-benzoquinone <=> 2-Polyprenyl-3-methyl-6-methoxy-1,4-benzoquinone. 2-Polyprenyl-6-methoxy-1,4-benzoquinone + S-Adenosyl-L-methionine <=> 2-Polyprenyl-3-methyl-6-methoxy-1,4-benzoquinone + S-Adenosyl-L-homocysteine (R08774). Catalysed by demethylmenaquinone methyltransferase / 2-methoxy-6-polyprenyl-1,4-benzoquinol methylase: FraEuI1c_6276.
* meso-2,6-Diaminoheptanedioate <=> UDP-N-acetylmuramoyl-L-alanyl-gamma-D-glutamyl-meso-2,6-diaminopimelate. ATP + UDP-N-acetylmuramoyl-L-alanyl-D-glutamate + meso-2,6-Diaminoheptanedioate <=> ADP + Orthophosphate + UDP-N-acetylmuramoyl-L-alanyl-gamma-D-glutamyl-meso-2,6-diaminopimelate (R02788, EC 6.3.2.13). Catalysed by UDP-N-acetylmuramoyl-L-alanyl-D-glutamate--2,6-diaminopimelate ligase: FraEuI1c_2369.
* UDP-N-acetylmuramoyl-L-alanyl-gamma-D-glutamyl-meso-2,6-diaminopimelate <=> UDP-N-acetylmuramoyl-L-alanyl-D-glutamyl-6-carboxy-L-lysyl-D-alanyl-D-alanine. ATP + UDP-N-acetylmuramoyl-L-alanyl-gamma-D-glutamyl-meso-2,6-diaminopimelate + D-Alanyl-D-alanine <=> ADP + Orthophosphate + UDP-N-acetylmuramoyl-L-alanyl-D-glutamyl-6-carboxy-L-lysyl-D-alanyl-D-alanine (R04617, EC 6.3.2.10). Catalysed by UDP-N-acetylmuramoyl-tripeptide--D-alanyl-D-alanine ligase: FraEuI1c_2370.
* UDP-N-acetylmuramoyl-L-alanyl-D-glutamyl-6-carboxy-L-lysyl-D-alanyl-D-alanine <=> Undecaprenyl-diphospho-N-acetylmuramoyl-L-alanyl-D-glutamyl-meso-2,6-diaminopimeloyl-D-alanyl-D-alanine. UDP-N-acetylmuramoyl-L-alanyl-D-glutamyl-6-carboxy-L-lysyl-D-alanyl-D-alanine + di-trans,poly-cis-Undecaprenyl phosphate <=> UMP + Undecaprenyl-diphospho-N-acetylmuramoyl-L-alanyl-D-glutamyl-meso-2,6-diaminopimeloyl-D-alanyl-D-alanine (R05630, EC 2.7.8.13). Catalysed by phospho-N-acetylmuramoyl-pentapeptide-transferase: FraEuI1c_2371.
* Undecaprenyl-diphospho-N-acetylmuramoyl-L-alanyl-D-glutamyl-meso-2,6-diaminopimeloyl-D-alanyl-D-alanine <=> Undecaprenyl-diphospho-N-acetylmuramoyl-(N-acetylglucosamine)-L-alanyl-D-glutamyl-meso-2,6-diaminopimeloyl-D-alanyl-D-alanine. Undecaprenyl-diphospho-N-acetylmuramoyl-L-alanyl-D-glutamyl-meso-2,6-diaminopimeloyl-D-alanyl-D-alanine + UDP-N-acetyl-alpha-D-glucosamine <=> Undecaprenyl-diphospho-N-acetylmuramoyl-(N-acetylglucosamine)-L-alanyl-D-glutamyl-meso-2,6-diaminopimeloyl-D-alanyl-D-alanine + UDP (R05032, EC 2.4.1.227). Catalysed by UDP-N-acetylglucosamine--N-acetylmuramyl-(pentapeptide) pyrophosphoryl-undecaprenol N-acetylglucosamine transferase: FraEuI1c_2374.
* Sucrose <=> D-Glucose + D-Fructose. Sucrose + H2O <=> D-Fructose + D-Glucose (R00801, EC 3.2.1.20). Catalysed by alpha-glucosidase: FraEuI1c_5137.
* alpha,alpha-Trehalose <=> D-Glucose. alpha,alpha-Trehalose + H2O <=> 2 D-Glucose (R00010, EC 3.2.1.28). Catalysed by alpha,alpha-trehalase: FraEuI1c_0078, FraEuI1c_6543.
* alpha,alpha-Trehalose <=> D-Glucose. alpha,alpha-Trehalose + Orthophosphate <=> D-Glucose + beta-D-Glucose 1-phosphate (R02727, EC 2.4.1.64). Catalysed by alpha,alpha-trehalose phosphorylase: FraEuI1c_0228.
* UDP-glucose <=> alpha,alpha'-Trehalose 6-phosphate. UDP-glucose + alpha-D-Glucose 6-phosphate <=> UDP + alpha,alpha'-Trehalose 6-phosphate (R02737, EC 2.4.1.15). Catalysed by trehalose 6-phosphate synthase: FraEuI1c_0139, FraEuI1c_2955.
* alpha,alpha'-Trehalose 6-phosphate <=> alpha,alpha-Trehalose. alpha,alpha'-Trehalose 6-phosphate + H2O <=> alpha,alpha-Trehalose + Orthophosphate (R02778, EC 3.1.3.12). Catalysed by trehalose 6-phosphate phosphatase: FraEuI1c_0140.
* Cellobiose <=> D-Glucose. Cellobiose + H2O <=> 2 D-Glucose (R00306, EC 3.2.1.21). Catalysed by beta-glucosidase: FraEuI1c_3421, FraEuI1c_5223; beta-glucosidase: FraEuI1c_3423, FraEuI1c_5652, FraEuI1c_6918.
* Cellodextrin <=> Cellobiose. Cellodextrin + (n-2) H2O <=> (n-2) D-Glucose + Cellobiose (R02887, EC 3.2.1.21). Catalysed by beta-glucosidase: FraEuI1c_3421, FraEuI1c_5223; beta-glucosidase: FraEuI1c_3423, FraEuI1c_5652, FraEuI1c_6918.
* beta-D-Glucoside <=> D-Glucose. beta-D-Glucoside + H2O <=> D-Glucose + ROH (R03527, EC 3.2.1.21). Catalysed by beta-glucosidase: FraEuI1c_3421, FraEuI1c_5223; beta-glucosidase: FraEuI1c_3423, FraEuI1c_5652, FraEuI1c_6918.
* D-Glucuronolactone <=> D-Glucarate. D-Glucuronolactone + NAD+ + 2 H2O <=> D-Glucarate + NADH + H+ (R02957, EC 1.2.1.3). Catalysed by aldehyde dehydrogenase (NAD+): FraEuI1c_1410, FraEuI1c_1455, FraEuI1c_2537, FraEuI1c_2845, FraEuI1c_2858, FraEuI1c_3306, FraEuI1c_3320, FraEuI1c_3336, FraEuI1c_3390, FraEuI1c_3394, FraEuI1c_3413, FraEuI1c_3854, FraEuI1c_3977, FraEuI1c_4134, FraEuI1c_4176, FraEuI1c_4311, FraEuI1c_4321, FraEuI1c_4365, FraEuI1c_4431, FraEuI1c_4443, FraEuI1c_5102, FraEuI1c_5307, FraEuI1c_5398, FraEuI1c_5418, FraEuI1c_5483, FraEuI1c_5500, FraEuI1c_5996.
* 2,5-Dioxopentanoate <=> 2-Oxoglutarate. 2,5-Dioxopentanoate + NAD+ + H2O <=> 2-Oxoglutarate + NADH + H+ (R11768, EC 1.2.1.-). Catalysed by alpha-ketoglutaric semialdehyde dehydrogenase: FraEuI1c_2436.
* L-Xylulose <=> L-Xylulose 1-phosphate. ATP + L-Xylulose <=> ADP + L-Xylulose 1-phosphate (R01902, EC 2.7.1.5). Catalysed by rhamnulokinase: FraEuI1c_3900.
* L-Arabinose <=> L-Ribulose (R01761, EC 5.3.1.4). Catalysed by L-arabinose isomerase: FraEuI1c_3465, FraEuI1c_3903.
* O-Succinyl-L-homoserine <=> 2-Oxobutanoate. O-Succinyl-L-homoserine + H2O <=> 2-Oxobutanoate + Succinate + Ammonia (R00999, EC 2.5.1.48). Catalysed by cystathionine gamma-synthase: FraEuI1c_6724.
* O-Succinyl-L-homoserine <=> L-Homocysteine. O-Succinyl-L-homoserine + Hydrogen sulfide <=> L-Homocysteine + Succinate (R01288, EC 2.5.1.48). Catalysed by cystathionine gamma-synthase: FraEuI1c_6724.
* Indolepyruvate <=> Indole-3-acetaldehyde. Indolepyruvate <=> Indole-3-acetaldehyde + CO2 (R01974, EC 4.1.1.74). Catalysed by indolepyruvate decarboxylase: FraEuI1c_3511.
